Path2Models BMID000000140977: Fatty acid biosynthesis
Organism: Mycobacterium avium (strain 104)
48 reactions and 58 genes.
The model assigns no subsystems; reactions are grouped by the KEGG pathway of their KEGG reaction, so a group may be only a fragment of its pathway. Arrows are two-way because the pipeline did not curate directions.

1. Hexadecanoyl-[acyl-carrier protein]:malonyl-CoA C-acyltransferase(decarboxylating, oxoacyl- and enoyl-reducing), EC 1.3.1.9, 2.3.1.86
   H(+) + NADH(2-) + trans-Hexadec-2-enoyl-[acp] ⇌ NAD(+) + palmitoyl-[acyl-carrier protein]  (intracellular)
   Genes: MAV_2769 or MAV_1650

2. R08161, EC 1.14.19.2
   2 H2O + an oxidized electron acceptor + Hexadecenoyl-[acyl-carrier protein] ⇌ AH2 + dioxygen + palmitoyl-[acyl-carrier protein]  (intracellular)
   Genes: MAV_0772 or MAV_1216 or MAV_1793

3. Acyl-[acyl-carrier-protein],hydrogen-donor:oxygen oxidoreductase, EC 1.14.19.2
   Oleoyl-[acyl-carrier protein] + 2 H2O + an oxidized electron acceptor ⇌ Octadecanoyl-[acyl-carrier protein] + AH2 + dioxygen  (intracellular)
   Genes: MAV_0772 or MAV_1216 or MAV_1793

4. R07765, EC 1.3.1.93
   H(+) + NADH(2-) + (2E)-Octadecenoyl-[acp] ⇌ Octadecanoyl-[acyl-carrier protein] + NAD(+)  (intracellular)
   Genes: MAV_1650 or MAV_2769

5. R08163, EC 3.1.2.14
   stearate + holo-[acyl-carrier protein] ⇌ Octadecanoyl-[acyl-carrier protein] + H2O  (intracellular)
   Genes: MAV_1650

6. Tetradecanoyl-[acyl-carrier protein]:malonyl-CoA C-acyltransferase(decarboxylating, oxoacyl- and enoyl-reducing), EC 1.3.1.9, 2.3.1.86
   H(+) + NADH(2-) + trans-Tetradec-2-enoyl-[acp] ⇌ myristoyl-[acyl-carrier protein] + NAD(+)  (intracellular)
   Genes: MAV_2769 or MAV_1650

7. Tetradecanoyl-[acyl-carrier protein]:malonyl-[acyl-carrier-protein] C-acyltransferase (decarboxylating), EC 2.3.1.179, 2.3.1.180, 2.3.1.41, 2.3.1.85, 2.3.1.86
   CO(2) + 3-oxopalmitoyl-[acyl-carrier protein] + holo-[acyl-carrier protein] ⇌ carboxyacetyl-[acyl-carrier protein] + myristoyl-[acyl-carrier protein]  (intracellular)
   Genes: MAV_1650

8. Acyl-[acyl-carrier-protein]:malonyl-[acyl-carrier-protein] C-acyltransferase (decarboxylating), EC 2.3.1.179, 2.3.1.180, 2.3.1.41, 2.3.1.85, 2.3.1.86
   acetyl-[acyl-carrier protein] + carboxyacetyl-[acyl-carrier protein] ⇌ acetoacetyl-[acyl-carrier protein] + CO(2) + holo-[acyl-carrier protein]  (intracellular)
   Genes: MAV_4422 or MAV_1650

9. acetyl-CoA:[acyl-carrier-protein] S-acetyltransferase, EC 2.3.1.179, 2.3.1.180, 2.3.1.38, 2.3.1.41, 2.3.1.85, 2.3.1.86
   CoA + acetyl-[acyl-carrier protein] ⇌ acetyl-CoA(4-) + holo-[acyl-carrier protein]  (intracellular)
   Genes: MAV_4422 or MAV_1650 or MetaCyc_GH3Y_1650_MONOMER or MetaCyc_GH3Y_30_MONOMER or MetaCyc_GH3Y_217_MONOMER or MetaCyc_GH3Y_600_MONOMER or MetaCyc_GH3Y_644_MONOMER or MetaCyc_GH3Y_650_MONOMER or MetaCyc_GH3Y_971_MONOMER or MetaCyc_GH3Y_1150_MONOMER or MetaCyc_GH3Y_1186_MONOMER or MetaCyc_GH3Y_1328_MONOMER or MetaCyc_GH3Y_1343_MONOMER or MetaCyc_GH3Y_1351_MONOMER or MetaCyc_GH3Y_1592_MONOMER or MetaCyc_GH3Y_1600_MONOMER or MetaCyc_GH3Y_1759_MONOMER or MetaCyc_GH3Y_2547_MONOMER or MetaCyc_GH3Y_2777_MONOMER or MetaCyc_GH3Y_2874_MONOMER or MetaCyc_GH3Y_3000_MONOMER or MetaCyc_GH3Y_3089_MONOMER or MetaCyc_GH3Y_3349_MONOMER or MetaCyc_GH3Y_4592_MONOMER or MetaCyc_GH3Y_4891_MONOMER or MetaCyc_GH3Y_4961_MONOMER or MetaCyc_GH3Y_5018_MONOMER or MetaCyc_GH3Y_5098_MONOMER or MetaCyc_GH3Y_5190_MONOMER or MetaCyc_GH3Y_5220_MONOMER or MetaCyc_GH3Y_5256_MONOMER

10. Malonyl-CoA:[acyl-carrier-protein] S-malonyltransferase, EC 2.3.1.0, 2.3.1.39, 2.3.1.85, 2.3.1.86
   CoA + carboxyacetyl-[acyl-carrier protein] ⇌ malonyl-CoA(5-) + holo-[acyl-carrier protein]  (intracellular)
   Genes: MAV_2194 or MAV_4511

11. butyryl-[acyl-carrier protein]:malonyl-[acyl-carrier-protein] C-acyltransferase (decarboxylating), EC 2.3.1.179, 2.3.1.180, 2.3.1.41, 2.3.1.85, 2.3.1.86
   CO(2) + 3-Oxohexanoyl-[acp] + holo-[acyl-carrier protein] ⇌ carboxyacetyl-[acyl-carrier protein] + Butyryl-[acp]  (intracellular)
   Genes: MAV_1650

12. Butyryl-[acyl-carrier protein]:malonyl-CoA C-acyltransferase(decarboxylating, oxoacyl- and enoyl-reducing), EC 1.3.1.9, 2.3.1.86
   H(+) + NADH(2-) + But-2-enoyl-[acyl-carrier protein] ⇌ Butyryl-[acp] + NAD(+)  (intracellular)
   Genes: MAV_2769 or MAV_1650

13. Butyryl-[acyl-carrier protein]:malonyl-CoA C-acyltransferase(decarboxylating, oxoacyl- and enoyl-reducing and thioester-hydrolysing), EC 1.3.1.10
   H(+) + But-2-enoyl-[acyl-carrier protein] + NADPH ⇌ Butyryl-[acp] + NADP(+)  (intracellular)
   Genes: MAV_1650 or MAV_2769

14. R07763, EC 1.1.1.100
   H(+) + 3-Oxostearoyl-[acp] + NADPH ⇌ 3-Hydroxyoctadecanoyl-[acp] + NADP(+)  (intracellular)
   Genes: MAV_0602 or MAV_0654 or MAV_0714 or MAV_1572 or MAV_1809 or MAV_4175 or MAV_4916 or MAV_5088 or MAV_1650

15. R07764, EC 4.2.1.134
   H2O + (2E)-Octadecenoyl-[acp] ⇌ 3-Hydroxyoctadecanoyl-[acp]  (intracellular)
   Genes: MAV_1650

16. (3R)-3-Hydroxypalmitoyl-[acyl-carrier-protein]:NADP+ oxidoreductase, EC 1.1.1.100, 2.3.1.85, 2.3.1.86
   H(+) + 3-oxopalmitoyl-[acyl-carrier protein] + NADPH ⇌ (3R)-3-Hydroxypalmitoyl-[acyl-carrier protein] + NADP(+)  (intracellular)
   Genes: MAV_0602 or MAV_0654 or MAV_0714 or MAV_1572 or MAV_1809 or MAV_4175 or MAV_4916 or MAV_5088 or MAV_1650

17. (3R)-3-Hydroxypalmitoyl-[acyl-carrier-protein] hydro-lyase, EC 2.3.1.85, 2.3.1.86, 4.2.1.59, 4.2.1.61
   H2O + trans-Hexadec-2-enoyl-[acp] ⇌ (3R)-3-Hydroxypalmitoyl-[acyl-carrier protein]  (intracellular)
   Genes: MAV_1650

18. (3R)-3-Hydroxytetradecanoyl-[acyl-carrier-protein]:NADP+ oxidoreductase, EC 1.1.1.100, 2.3.1.85, 2.3.1.86
   H(+) + 3-Oxotetradecanoyl-[acp] + NADPH ⇌ (3R)-3-Hydroxytetradecanoyl-[acyl-carrier protein] + NADP(+)  (intracellular)
   Genes: MAV_0602 or MAV_0654 or MAV_0714 or MAV_1572 or MAV_1809 or MAV_4175 or MAV_4916 or MAV_5088 or MAV_1650

19. (3R)-3-Hydroxypalmitoyl-[acyl-carrier-protein] hydro-lyase, EC 2.3.1.85, 2.3.1.86, 4.2.1.59, 4.2.1.61
   H2O + trans-Tetradec-2-enoyl-[acp] ⇌ (3R)-3-Hydroxytetradecanoyl-[acyl-carrier protein]  (intracellular)
   Genes: MAV_1650

20. (3R)-3-Hydroxydodecanoyl-[acyl-carrier-protein]:NADP+ oxidoreductase, EC 1.1.1.100, 2.3.1.85, 2.3.1.86
   H(+) + 3-Oxododecanoyl-[acp] + NADPH ⇌ (R)-3-Hydroxydodecanoyl-[acp] + NADP(+)  (intracellular)
   Genes: MAV_0602 or MAV_0654 or MAV_0714 or MAV_1572 or MAV_1809 or MAV_4175 or MAV_4916 or MAV_5088 or MAV_1650

21. (3R)-3-Hydroxybutanoyl-[acyl-carrier-protein] hydro-lyase, EC 2.3.1.85, 2.3.1.86, 4.2.1.58, 4.2.1.59, 4.2.1.60, 4.2.1.61
   H2O + trans-Dodec-2-enoyl-[acp] ⇌ (R)-3-Hydroxydodecanoyl-[acp]  (intracellular)
   Genes: MAV_1650

22. (3R)-3-Hydroxydecanoyl-[acyl-carrier-protein]:NADP+ oxidoreductase, EC 1.1.1.100, 2.3.1.85, 2.3.1.86
   H(+) + 3-Oxodecanoyl-[acp] + NADPH ⇌ (3R)-3-Hydroxydecanoyl-[acyl-carrier protein] + NADP(+)  (intracellular)
   Genes: MAV_0602 or MAV_0654 or MAV_0714 or MAV_1572 or MAV_1809 or MAV_4175 or MAV_4916 or MAV_5088 or MAV_1650

23. (3R)-3-Hydroxybutanoyl-[acyl-carrier-protein] hydro-lyase, EC 2.3.1.85, 2.3.1.86, 4.2.1.58, 4.2.1.59, 4.2.1.60, 4.2.1.61
   H2O + trans-Dec-2-enoyl-[acp] ⇌ (3R)-3-Hydroxydecanoyl-[acyl-carrier protein]  (intracellular)
   Genes: MAV_1650

24. (3R)-3-Hydroxyoctanoyl-[acyl-carrier-protein]:NADP+ oxidoreductase, EC 1.1.1.100, 2.3.1.85, 2.3.1.86
   H(+) + 3-Oxooctanoyl-[acp] + NADPH ⇌ (3R)-3-Hydroxyoctanoyl-[acyl-carrier protein] + NADP(+)  (intracellular)
   Genes: MAV_0602 or MAV_0654 or MAV_0714 or MAV_1572 or MAV_1809 or MAV_4175 or MAV_4916 or MAV_5088 or MAV_1650

25. (3R)-3-Hydroxybutanoyl-[acyl-carrier-protein] hydro-lyase, EC 2.3.1.85, 2.3.1.86, 4.2.1.58, 4.2.1.59, 4.2.1.61
   H2O + trans-Oct-2-enoyl-[acp] ⇌ (3R)-3-Hydroxyoctanoyl-[acyl-carrier protein]  (intracellular)
   Genes: MAV_1650

26. (3R)-3-Hydroxyhexanoyl-[acyl-carrier-protein]:NADP+ oxidoreductase, EC 1.1.1.100, 2.3.1.85, 2.3.1.86
   H(+) + 3-Oxohexanoyl-[acp] + NADPH ⇌ (R)-3-Hydroxyhexanoyl-[acp] + NADP(+)  (intracellular)
   Genes: MAV_0602 or MAV_0654 or MAV_0714 or MAV_1572 or MAV_1809 or MAV_4175 or MAV_4916 or MAV_5088 or MAV_1650

27. (3R)-3-Hydroxybutanoyl-[acyl-carrier-protein] hydro-lyase, EC 2.3.1.85, 2.3.1.86, 4.2.1.58, 4.2.1.59
   H2O + trans-Hex-2-enoyl-[acp] ⇌ (R)-3-Hydroxyhexanoyl-[acp]  (intracellular)
   Genes: MAV_1650

28. (3R)-3-Hydroxybutanoyl-[acyl-carrier protein]:NADP+ oxidoreductase, EC 1.1.1.100, 2.3.1.85, 2.3.1.86
   H(+) + acetoacetyl-[acyl-carrier protein] + NADPH ⇌ NADP(+) + (3R)-3-Hydroxybutanoyl-[acyl-carrier protein]  (intracellular)
   Genes: MAV_0602 or MAV_0654 or MAV_0714 or MAV_1572 or MAV_1809 or MAV_4175 or MAV_4916 or MAV_5088 or MAV_1650

29. (3R)-3-Hydroxybutanoyl-[acyl-carrier-protein] hydro-lyase, EC 4.2.1.58, 4.2.1.59
   H2O + But-2-enoyl-[acyl-carrier protein] ⇌ (3R)-3-Hydroxybutanoyl-[acyl-carrier protein]  (intracellular)
   Genes: MAV_1650

30. Hexadecanoyl-[acyl-carrier protein:malonyl-CoA C-acyltransferase(decarboxylating, oxoacyl- and enoyl-reducing and thioester-hydrolysing), EC 1.3.1.10, 2.3.1.85
   H(+) + trans-Hexadec-2-enoyl-[acp] + NADPH ⇌ NADP(+) + palmitoyl-[acyl-carrier protein]  (intracellular)
   Genes: MAV_1650 or MAV_2769

31. R07762, EC 2.3.1.179, 2.3.1.199, 2.3.1.41
   CO(2) + 3-Oxostearoyl-[acp] + holo-[acyl-carrier protein] ⇌ carboxyacetyl-[acyl-carrier protein] + palmitoyl-[acyl-carrier protein]  (intracellular)
   Genes: MAV_1650

32. Oleoyl-[acyl-carrier protein] hydrolase, EC 2.3.1.85, 3.1.2.14
   H2O + palmitoyl-[acyl-carrier protein] ⇌ H(+) + palmitate + holo-[acyl-carrier protein]  (intracellular)
   Genes: MAV_1650

33. hexanoyl-[acyl-carrier protein]:malonyl-[acyl-carrier-protein] C-acyltransferase (decarboxylating), EC 2.3.1.179, 2.3.1.180, 2.3.1.41, 2.3.1.85, 2.3.1.86
   CO(2) + 3-Oxooctanoyl-[acp] + holo-[acyl-carrier protein] ⇌ carboxyacetyl-[acyl-carrier protein] + Hexanoyl-[acp]  (intracellular)
   Genes: MAV_1650

34. Hexanoyl-[acyl-carrier protein]:malonyl-CoA C-acyltransferase(decarboxylating, oxoacyl- and enoyl-reducing), EC 1.3.1.9, 2.3.1.86
   H(+) + NADH(2-) + trans-Hex-2-enoyl-[acp] ⇌ Hexanoyl-[acp] + NAD(+)  (intracellular)
   Genes: MAV_2769 or MAV_1650

35. Hexanoyl-[acyl-carrier protein]:oxoacyl- and enoyl-reducing and thioester-hydrolysing), EC 1.3.1.10, 2.3.1.85
   H(+) + trans-Hex-2-enoyl-[acp] + NADPH ⇌ Hexanoyl-[acp] + NADP(+)  (intracellular)
   Genes: MAV_1650 or MAV_2769

36. Tetradecanoyl-[acyl-carrier protein]:malonyl-CoA C-acyltransferase(decarboxylating, oxoacyl- and enoyl-reducing and thioester-hydrolysing), EC 1.3.1.10, 2.3.1.85
   H(+) + trans-Tetradec-2-enoyl-[acp] + NADPH ⇌ NADP(+) + myristoyl-[acyl-carrier protein]  (intracellular)
   Genes: MAV_1650 or MAV_2769

37. Dodecanoyl-[acyl-carrier protein]: malonyl-CoA C-acyltransferase(decarboxylating, oxoacyl- and enoyl-reducing and thioester-hydrolysing), EC 1.3.1.10, 2.3.1.85
   H(+) + trans-Dodec-2-enoyl-[acp] + NADPH ⇌ NADP(+) + a dodecanoyl-[acp]  (intracellular)
   Genes: MAV_1650 or MAV_2769

38. Dodecanoyl-[acyl-carrier protein]:malonyl-CoA C-acyltransferase(decarboxylating, oxoacyl- and enoyl-reducing), EC 1.3.1.9, 2.3.1.86
   H(+) + NADH(2-) + trans-Dodec-2-enoyl-[acp] ⇌ a dodecanoyl-[acp] + NAD(+)  (intracellular)
   Genes: MAV_2769 or MAV_1650

39. dodecanoyl-[acyl-carrier-protein]:malonyl-[acyl-carrier-protein] C-acyltransferase (decarboxylating), EC 2.3.1.179, 2.3.1.180, 2.3.1.41, 2.3.1.85, 2.3.1.86
   CO(2) + 3-Oxotetradecanoyl-[acp] + holo-[acyl-carrier protein] ⇌ carboxyacetyl-[acyl-carrier protein] + a dodecanoyl-[acp]  (intracellular)
   Genes: MAV_1650

40. Dodecanoyl-[acyl-carrier-protein] hydrolase, EC 3.1.2.14, 3.1.2.21
   H2O + a dodecanoyl-[acp] ⇌ H(+) + laurate + holo-[acyl-carrier protein]  (intracellular)

41. Octanoyl-[acyl-carrier protein]:malonyl-[acyl-carrier-protein] C-acyltransferase (decarboxylating), EC 2.3.1.179, 2.3.1.180, 2.3.1.41, 2.3.1.85, 2.3.1.86
   CO(2) + 3-Oxodecanoyl-[acp] + holo-[acyl-carrier protein] ⇌ carboxyacetyl-[acyl-carrier protein] + octanoyl-[acyl-carrier protein]  (intracellular)
   Genes: MAV_1650

42. Decanoyl-[acyl-carrier protein]:malonyl-[acyl-carrier-protein] C-acyltransferase (decarboxylating), EC 2.3.1.179, 2.3.1.180, 2.3.1.41, 2.3.1.85, 2.3.1.86
   CO(2) + 3-Oxododecanoyl-[acp] + holo-[acyl-carrier protein] ⇌ decanoyl-[acyl-carrier protein] + carboxyacetyl-[acyl-carrier protein]  (intracellular)
   Genes: MAV_1650

43. Decanoyl-[acyl-carrier protein]:malonyl-CoA C-acyltransferase(decarboxylating, oxoacyl- and enoyl-reducing), EC 1.3.1.9, 2.3.1.86
   H(+) + NADH(2-) + trans-Dec-2-enoyl-[acp] ⇌ decanoyl-[acyl-carrier protein] + NAD(+)  (intracellular)
   Genes: MAV_2769 or MAV_1650

44. Decanoyl-[acyl-carrier protein]:malonyl-CoA C-acyltransferase(decarboxylating, oxoacyl- and enoyl-reducing and thioester-hydrolysing), EC 1.3.1.10, 2.3.1.85
   H(+) + trans-Dec-2-enoyl-[acp] + NADPH ⇌ decanoyl-[acyl-carrier protein] + NADP(+)  (intracellular)
   Genes: MAV_1650 or MAV_2769

45. Octanoyl-[acyl-carrier protein]:malonyl-CoA C-acyltransferase(decarboxylating, oxoacyl- and enoyl-reducing and thioester-hydrolysing), EC 1.3.1.10, 2.3.1.85
   H(+) + trans-Oct-2-enoyl-[acp] + NADPH ⇌ NADP(+) + octanoyl-[acyl-carrier protein]  (intracellular)
   Genes: MAV_1650 or MAV_2769

46. Octanoyl-[acyl-carrier protein]:malonyl-CoA C-acyltransferase(decarboxylating, oxoacyl- and enoyl-reducing), EC 1.3.1.9, 2.3.1.86
   H(+) + NADH(2-) + trans-Oct-2-enoyl-[acp] ⇌ NAD(+) + octanoyl-[acyl-carrier protein]  (intracellular)
   Genes: MAV_2769 or MAV_1650

47. Palmitate:CoA ligase (AMP-forming), EC 6.2.1.12, 6.2.1.3
   diphosphate(3-) + AMP + palmitoyl-CoA ⇌ palmitate + CoA + ATP  (intracellular)
   Genes: MAV_2307 or MAV_5077 or MetaCyc_GH3Y_1912_MONOMER or MetaCyc_GH3Y_2610_MONOMER or MetaCyc_GH3Y_2622_MONOMER or MetaCyc_GH3Y_2672_MONOMER or MetaCyc_GH3Y_2951_MONOMER or MetaCyc_GH3Y_3347_MONOMER or MetaCyc_GH3Y_3523_MONOMER or MetaCyc_GH3Y_5076_MONOMER or MetaCyc_GH3Y_5077_MONOMER

48. Acetyl-CoA:carbon-dioxide ligase (ADP-forming), EC 6.4.1.2
   H(+) + malonyl-CoA(5-) + ADP + phosphate ⇌ acetyl-CoA(4-) + ATP + bicarbonate  (intracellular)
   Genes: MAV_1671 or MAV_4255

Genes: MAV_2769, MAV_1650, MAV_0772, MAV_1216, MAV_1793, MAV_0602, MAV_0654, MAV_0714, MAV_1572, MAV_1809, MAV_4175, MAV_4916, MAV_5088, MAV_4422, MetaCyc_GH3Y_1650_MONOMER, MetaCyc_GH3Y_30_MONOMER, MetaCyc_GH3Y_217_MONOMER, MetaCyc_GH3Y_600_MONOMER, MetaCyc_GH3Y_644_MONOMER, MetaCyc_GH3Y_650_MONOMER, MetaCyc_GH3Y_971_MONOMER, MetaCyc_GH3Y_1150_MONOMER, MetaCyc_GH3Y_1186_MONOMER, MetaCyc_GH3Y_1328_MONOMER, MetaCyc_GH3Y_1343_MONOMER, MetaCyc_GH3Y_1351_MONOMER, MetaCyc_GH3Y_1592_MONOMER, MetaCyc_GH3Y_1600_MONOMER, MetaCyc_GH3Y_1759_MONOMER, MetaCyc_GH3Y_2547_MONOMER, MetaCyc_GH3Y_2777_MONOMER, MetaCyc_GH3Y_2874_MONOMER, MetaCyc_GH3Y_3000_MONOMER, MetaCyc_GH3Y_3089_MONOMER, MetaCyc_GH3Y_3349_MONOMER, MetaCyc_GH3Y_4592_MONOMER, MetaCyc_GH3Y_4891_MONOMER, MetaCyc_GH3Y_4961_MONOMER, MetaCyc_GH3Y_5018_MONOMER, MetaCyc_GH3Y_5098_MONOMER, MetaCyc_GH3Y_5190_MONOMER, MetaCyc_GH3Y_5220_MONOMER, MetaCyc_GH3Y_5256_MONOMER, MAV_2194, MAV_4511, MAV_2307, MAV_5077, MetaCyc_GH3Y_1912_MONOMER, MetaCyc_GH3Y_2610_MONOMER, MetaCyc_GH3Y_2622_MONOMER, MetaCyc_GH3Y_2672_MONOMER, MetaCyc_GH3Y_2951_MONOMER, MetaCyc_GH3Y_3347_MONOMER, MetaCyc_GH3Y_3523_MONOMER, MetaCyc_GH3Y_5076_MONOMER, MetaCyc_GH3Y_5077_MONOMER, MAV_1671, MAV_4255